Rectum.out.p_ctg.gfa.seq.fa.len.circular.fa.143 (ParkinsonLab/ChickenGIT_modeling): fatty acid elongation -- saturated
Organism: an organism or community that the file does not name
50 reactions and 6 genes.

reaction | equation | compartment | EC | gene rule | PMID
Dodecanoyl-[acyl-carrier protein]:malonyl-CoA C-acyltransferase(decarboxylating, oxoacyl- and enoyl-reducing) | H+ + NADH + (2E)-Dodecenoyl-[acp] => NAD + Dodecanoyl-ACP | cytosol | 2.3.1.85, 2.3.1.86 | Rectum_out_p_ctg_gfa_seq_fa_len_circular_1114709_1113936 or Rectum_out_p_ctg_gfa_seq_fa_len_circular_1121411_1120749 or Rectum_out_p_ctg_gfa_seq_fa_len_circular_1323579_1325201 | -
dodecanoyl-[acyl-carrier-protein]:malonyl-[acyl-carrier-protein] C-acyltransferase (decarboxylating) | H+ + Dodecanoyl-ACP + Malonyl-acyl-carrierprotein- => CO2 + 3-oxotetradecanoyl-acp + ACP | cytosol | 2.3.1.179, 2.3.1.41 | Rectum_out_p_ctg_gfa_seq_fa_len_circular_1120634_1119411 or Rectum_out_p_ctg_gfa_seq_fa_len_circular_1121411_1120749 or Rectum_out_p_ctg_gfa_seq_fa_len_circular_1123382_1122471 or Rectum_out_p_ctg_gfa_seq_fa_len_circular_1323579_1325201 | -
(3R)-3-Hydroxybutanoyl-[acyl-carrier-protein] hydro-lyase | (R)-3-Hydroxybutanoyl-[acyl-carrier protein] => H2O + But-2-enoyl-[acyl-carrier protein] | cytosol | 4.2.1.59, 4.2.1.58, 4.2.1.60, 4.2.1.61 | - | -
Butyryl-[acyl-carrier protein]:malonyl-CoA C-acyltransferase(decarboxylating, oxoacyl- and enoyl-reducing) | H+ + NADH + But-2-enoyl-[acyl-carrier protein] => NAD + Butyryl-ACP | cytosol | 2.3.1.85, 2.3.1.86 | Rectum_out_p_ctg_gfa_seq_fa_len_circular_1114709_1113936 or Rectum_out_p_ctg_gfa_seq_fa_len_circular_1121411_1120749 or Rectum_out_p_ctg_gfa_seq_fa_len_circular_1323579_1325201 | -
butyryl-[acyl-carrier protein]:malonyl-[acyl-carrier-protein] C-acyltransferase (decarboxylating) | H+ + Butyryl-ACP + Malonyl-acyl-carrierprotein- => CO2 + 3-Oxohexanoyl-[acp] + ACP | cytosol | 2.3.1.179, 2.3.1.41 | Rectum_out_p_ctg_gfa_seq_fa_len_circular_1120634_1119411 or Rectum_out_p_ctg_gfa_seq_fa_len_circular_1121411_1120749 or Rectum_out_p_ctg_gfa_seq_fa_len_circular_1123382_1122471 or Rectum_out_p_ctg_gfa_seq_fa_len_circular_1323579_1325201 | -
3-hydroxyacyl-[acyl-carrier-protein] dehydratase (n-C4:0) | (R)-3-Hydroxyacyl-[acyl-carrier protein] <=> H2O + But-2-enoyl-[acyl-carrier protein] | cytosol | 4.2.1.59, 4.2.1.58, 4.2.1.60, 4.2.1.61 | - | -
(3R)-3-Hydroxybutanoyl-[acyl-carrier-protein] hydro-lyase | D-3-Hydroxyhexanoyl-[acp] <=> H2O + (2E)-Hexenoyl-[acp] | cytosol | 2.3.1.85, 2.3.1.86 | Rectum_out_p_ctg_gfa_seq_fa_len_circular_1121411_1120749 or Rectum_out_p_ctg_gfa_seq_fa_len_circular_1323579_1325201 | -
Hexanoyl-[acyl-carrier protein]:malonyl-CoA C-acyltransferase(decarboxylating, oxoacyl- and enoyl-reducing) | H+ + NADH + (2E)-Hexenoyl-[acp] => NAD + Hexanoyl-ACP | cytosol | 2.3.1.85, 2.3.1.86 | Rectum_out_p_ctg_gfa_seq_fa_len_circular_1114709_1113936 or Rectum_out_p_ctg_gfa_seq_fa_len_circular_1121411_1120749 or Rectum_out_p_ctg_gfa_seq_fa_len_circular_1323579_1325201 | -
hexanoyl-[acyl-carrier protein]:malonyl-[acyl-carrier-protein] C-acyltransferase (decarboxylating) | H+ + Hexanoyl-ACP + Malonyl-acyl-carrierprotein- => CO2 + 3-oxooctanoyl-acp + ACP | cytosol | 2.3.1.179, 2.3.1.41 | Rectum_out_p_ctg_gfa_seq_fa_len_circular_1120634_1119411 or Rectum_out_p_ctg_gfa_seq_fa_len_circular_1121411_1120749 or Rectum_out_p_ctg_gfa_seq_fa_len_circular_1123382_1122471 or Rectum_out_p_ctg_gfa_seq_fa_len_circular_1323579_1325201 | -
Hexanoyl-[acyl-carrier protein]:oxoacyl- and enoyl-reducing and thioester-hydrolysing) | H+ + NADPH + (2E)-Hexenoyl-[acp] => NADP + Hexanoyl-ACP | cytosol | 2.3.1.86, 2.3.1.85 | Rectum_out_p_ctg_gfa_seq_fa_len_circular_1114706_1113957 or Rectum_out_p_ctg_gfa_seq_fa_len_circular_1121411_1120749 | -
(3R)-3-Hydroxypalmitoyl-[acyl-carrier-protein] hydro-lyase | R-3-hydroxypalmitoyl-acyl-carrierprotein- <=> H2O + (2E)-Hexadecenoyl-[acp] | cytosol | 2.3.1.85, 2.3.1.86 | Rectum_out_p_ctg_gfa_seq_fa_len_circular_1121411_1120749 or Rectum_out_p_ctg_gfa_seq_fa_len_circular_1323579_1325201 | -
Hexadecanoyl-[acyl-carrier protein]:malonyl-CoA C-acyltransferase(decarboxylating, oxoacyl- and enoyl-reducing) | H+ + NADH + (2E)-Hexadecenoyl-[acp] => NAD + hexadecanoyl-acp | cytosol | 2.3.1.85, 2.3.1.86 | Rectum_out_p_ctg_gfa_seq_fa_len_circular_1114709_1113936 or Rectum_out_p_ctg_gfa_seq_fa_len_circular_1121411_1120749 or Rectum_out_p_ctg_gfa_seq_fa_len_circular_1323579_1325201 | -
trans hexadecenoyl-[acp] reductase | H+ + NADH + (2E)-Hexadecenoyl-[acp] => NAD + Palmitoyl-ACP | cytosol | 1.3.1.9 | Rectum_out_p_ctg_gfa_seq_fa_len_circular_1114709_1113936 | -
3-oxoacyl-[acyl-carrier-protein] synthase (n-C18:0) | H+ + Malonyl-acyl-carrierprotein- + Palmitoyl-ACP => CO2 + ACP + 3-Oxooctadecanoyl-[acyl-carrier protein] | cytosol | 2.3.1.179, 2.3.1.41 | Rectum_out_p_ctg_gfa_seq_fa_len_circular_1120634_1119411 | -
trans hexadecenoyl-[acp] reductase (NADPH, B-specific) | H+ + NADPH + (2E)-Hexadecenoyl-[acp] <=> NADP + Palmitoyl-ACP | cytosol | 1.3.1.10, 1.3.1.104, 1.3.1.39 | Rectum_out_p_ctg_gfa_seq_fa_len_circular_1114706_1113957 | -
(3R)-3-Hydroxybutanoyl-[acyl-carrier-protein] hydro-lyase | (R)-3-Hydroxydecanoyl-[acyl-carrier protein] <=> H2O + (2E)-Decenoyl-[acp] | cytosol | 2.3.1.85, 2.3.1.86 | Rectum_out_p_ctg_gfa_seq_fa_len_circular_1121411_1120749 or Rectum_out_p_ctg_gfa_seq_fa_len_circular_1323579_1325201 | -
Decanoyl-[acyl-carrier protein]:malonyl-CoA C-acyltransferase(decarboxylating, oxoacyl- and enoyl-reducing) | H+ + NADH + (2E)-Decenoyl-[acp] => NAD + Decanoyl-ACP | cytosol | 2.3.1.85, 2.3.1.86 | Rectum_out_p_ctg_gfa_seq_fa_len_circular_1114709_1113936 or Rectum_out_p_ctg_gfa_seq_fa_len_circular_1121411_1120749 or Rectum_out_p_ctg_gfa_seq_fa_len_circular_1323579_1325201 | -
Decanoyl-[acyl-carrier protein]:malonyl-[acyl-carrier-protein] C-acyltransferase (decarboxylating) | H+ + Decanoyl-ACP + Malonyl-acyl-carrierprotein- => CO2 + 3-oxododecanoyl-acp + ACP | cytosol | 2.3.1.179, 2.3.1.41 | Rectum_out_p_ctg_gfa_seq_fa_len_circular_1120634_1119411 or Rectum_out_p_ctg_gfa_seq_fa_len_circular_1121411_1120749 or Rectum_out_p_ctg_gfa_seq_fa_len_circular_1123382_1122471 or Rectum_out_p_ctg_gfa_seq_fa_len_circular_1323579_1325201 | -
(3R)-3-Hydroxybutanoyl-[acyl-carrier-protein] hydro-lyase | (R)-3-Hydroxyoctanoyl-[acyl-carrier protein] => H2O + (2E)-Octenoyl-[acp] | cytosol | 2.3.1.85, 2.3.1.86 | Rectum_out_p_ctg_gfa_seq_fa_len_circular_1121411_1120749 or Rectum_out_p_ctg_gfa_seq_fa_len_circular_1323579_1325201 | -
Octanoyl-[acyl-carrier protein]:malonyl-CoA C-acyltransferase(decarboxylating, oxoacyl- and enoyl-reducing) | H+ + NADH + (2E)-Octenoyl-[acp] => NAD + Octanoyl-ACP | cytosol | 2.3.1.85, 2.3.1.86 | Rectum_out_p_ctg_gfa_seq_fa_len_circular_1114709_1113936 or Rectum_out_p_ctg_gfa_seq_fa_len_circular_1121411_1120749 or Rectum_out_p_ctg_gfa_seq_fa_len_circular_1323579_1325201 | -
Octanoyl-[acyl-carrier protein]:malonyl-[acyl-carrier-protein] C-acyltransferase (decarboxylating) | H+ + Octanoyl-ACP + Malonyl-acyl-carrierprotein- => CO2 + 3-oxodecanoyl-acp + ACP | cytosol | 2.3.1.179, 2.3.1.41 | Rectum_out_p_ctg_gfa_seq_fa_len_circular_1120634_1119411 or Rectum_out_p_ctg_gfa_seq_fa_len_circular_1121411_1120749 or Rectum_out_p_ctg_gfa_seq_fa_len_circular_1123382_1122471 or Rectum_out_p_ctg_gfa_seq_fa_len_circular_1323579_1325201 | -
Octanoyl-[acyl-carrier protein]:malonyl-CoA C-acyltransferase(decarboxylating, oxoacyl- and enoyl-reducing and thioester-hydrolysing) | H+ + NADPH + (2E)-Octenoyl-[acp] => NADP + Octanoyl-ACP | cytosol | 2.3.1.86, 2.3.1.85 | Rectum_out_p_ctg_gfa_seq_fa_len_circular_1114706_1113957 or Rectum_out_p_ctg_gfa_seq_fa_len_circular_1121411_1120749 | -
(3R)-3-Hydroxypalmitoyl-[acyl-carrier-protein] hydro-lyase | HMA <=> H2O + (2E)-Tetradecenoyl-[acp] | cytosol | 2.3.1.85, 2.3.1.86 | Rectum_out_p_ctg_gfa_seq_fa_len_circular_1121411_1120749 or Rectum_out_p_ctg_gfa_seq_fa_len_circular_1323579_1325201 | -
Tetradecanoyl-[acyl-carrier protein]:malonyl-CoA C-acyltransferase(decarboxylating, oxoacyl- and enoyl-reducing) | H+ + NADH + (2E)-Tetradecenoyl-[acp] => NAD + Myristoyl-ACP | cytosol | 2.3.1.85, 2.3.1.86 | Rectum_out_p_ctg_gfa_seq_fa_len_circular_1114709_1113936 or Rectum_out_p_ctg_gfa_seq_fa_len_circular_1121411_1120749 or Rectum_out_p_ctg_gfa_seq_fa_len_circular_1323579_1325201 | -
Tetradecanoyl-[acyl-carrier protein]:malonyl-[acyl-carrier-protein] C-acyltransferase (decarboxylating) | H+ + Myristoyl-ACP + Malonyl-acyl-carrierprotein- => CO2 + 3-oxohexadecanoyl-acp + ACP | cytosol | 2.3.1.179, 2.3.1.41 | Rectum_out_p_ctg_gfa_seq_fa_len_circular_1120634_1119411 or Rectum_out_p_ctg_gfa_seq_fa_len_circular_1121411_1120749 or Rectum_out_p_ctg_gfa_seq_fa_len_circular_1123382_1122471 or Rectum_out_p_ctg_gfa_seq_fa_len_circular_1323579_1325201 | -
Dodecanoyl-[acyl-carrier protein]: malonyl-CoA C-acyltransferase(decarboxylating, oxoacyl- and enoyl-reducing and thioester-hydrolysing) | H+ + NADPH + (2E)-Dodecenoyl-[acp] => NADP + Dodecanoyl-ACP | cytosol | 2.3.1.86, 2.3.1.85 | Rectum_out_p_ctg_gfa_seq_fa_len_circular_1114706_1113957 or Rectum_out_p_ctg_gfa_seq_fa_len_circular_1121411_1120749 | -
acyl-[acyl-carrier-protein]:NAD+ oxidoreductase | H+ + NADH + trans-2,3-Dehydroacyl-[acyl-carrier protein] => NAD + Acyl-[acyl-carrier protein] | cytosol | 1.3.1.9 | Rectum_out_p_ctg_gfa_seq_fa_len_circular_1114709_1113936 | -
Acyl-[acyl-carrier protein]:NADP+ oxidoreductase (A-specific) | H+ + NADPH + trans-2,3-Dehydroacyl-[acyl-carrier protein] => NADP + Acyl-[acyl-carrier protein] | cytosol | 1.3.1.10, 1.3.1.104, 1.3.1.39 | Rectum_out_p_ctg_gfa_seq_fa_len_circular_1114706_1113957 | -
(3R)-3-Hydroxypalmitoyl-[acyl-carrier protein] hydro-lyase | R-3-hydroxypalmitoyl-acyl-carrierprotein- <=> H2O + 2-Hexadecenoyl-[acyl-carrier protein] | cytosol | 4.2.1.59, 4.2.1.58, 4.2.1.60, 4.2.1.61 | - | -
rxn07579 | H+ + NADH + (2E)-Octadecenoyl-[acp] => NAD + Stearoyl-[acyl-carrier protein] | cytosol | 1.3.1.9 | Rectum_out_p_ctg_gfa_seq_fa_len_circular_1114709_1113936 | -
3-hydroxyacyl-[acyl-carrier-protein] dehydratase (n-C12:1) | (R)-3-hydroxy-cis-dodec-5-enoyl-[acyl-carrier protein] => H2O + trans-3-cis-5-dodecenoyl-[acyl-carrier protein] | cytosol | 4.2.1.59, 4.2.1.58, 4.2.1.60, 4.2.1.61 | - | -
enoyl-[acyl-carrier-protein] reductase (NADH) (n-C12:1) | H+ + NADH + trans-3-cis-5-dodecenoyl-[acyl-carrier protein] <=> NAD + cis-dodec-5-enoyl-[acyl-carrier protein] | cytosol | 1.3.1.9 | Rectum_out_p_ctg_gfa_seq_fa_len_circular_1114709_1113936 | -
3-oxoacyl-[acyl-carrier-protein] synthase (n-C14:1) | H+ + Malonyl-acyl-carrierprotein- + cis-dodec-5-enoyl-[acyl-carrier protein] => CO2 + ACP + 3-oxo-cis-myristol-7-eoyl-[acyl-carrier protein] | cytosol | 2.3.1.179, 2.3.1.41 | Rectum_out_p_ctg_gfa_seq_fa_len_circular_1120634_1119411 | -
3-hydroxyacyl-[acyl-carrier-protein] dehydratase (n-C14:1) | (R)-3-hydroxy-cis-myristol-7-eoyl-[acyl-carrier protein] => H2O + trans-3-cis-7-myristoleoyl-[acyl-carrier protein] | cytosol | 4.2.1.59, 4.2.1.58, 4.2.1.60, 4.2.1.61 | - | -
enoyl-[acyl-carrier-protein] reductase (NADH) (n-C14:1) | H+ + NADH + trans-3-cis-7-myristoleoyl-[acyl-carrier protein] <=> NAD + Tetradecenoyl-ACP | cytosol | 1.3.1.9 | Rectum_out_p_ctg_gfa_seq_fa_len_circular_1114709_1113936 | -
3-oxoacyl-[acyl-carrier-protein] synthase (n-C16:1) | H+ + Malonyl-acyl-carrierprotein- + Tetradecenoyl-ACP => CO2 + ACP + 3-oxo-cis-palm-9-eoyl-[acyl-carrier protein] | cytosol | 2.3.1.179, 2.3.1.41 | Rectum_out_p_ctg_gfa_seq_fa_len_circular_1120634_1119411 | -
3-hydroxyacyl-[acyl-carrier-protein] dehydratase (n-C16:1) | (R)-3-hydroxy-cis-palm-9-eoyl-[acyl-carrier protein] => H2O + trans-3-cis-9-palmitoleoyl-[acyl-carrier protein] | cytosol | 4.2.1.59, 4.2.1.58, 4.2.1.60, 4.2.1.61 | - | -
enoyl-[acyl-carrier-protein] reductase (NADH) (n-C16:1) | H+ + NADH + trans-3-cis-9-palmitoleoyl-[acyl-carrier protein] <=> NAD + Hexadecenoyl-ACP | cytosol | 1.3.1.9 | Rectum_out_p_ctg_gfa_seq_fa_len_circular_1114709_1113936 | -
3-oxoacyl-[acyl-carrier-protein] synthase (n-C18:1) | H+ + Malonyl-acyl-carrierprotein- + Hexadecenoyl-ACP => CO2 + ACP + 3-oxo-cis-vacc-11-enoyl-[acyl-carrier protein] | cytosol | 2.3.1.179, 2.3.1.41 | Rectum_out_p_ctg_gfa_seq_fa_len_circular_1120634_1119411 | -
3-hydroxyacyl-[acyl-carrier-protein] dehydratase (n-C18:0) | R-3-Hydroxyoctadecanoyl-acyl-carrierprotein- => H2O + trans-octadec-2-enoyl-[acyl-carrier protein] | cytosol | 4.2.1.59, 4.2.1.58, 4.2.1.60, 4.2.1.61 | - | -
3-hydroxyacyl-[acyl-carrier-protein] dehydratase (n-C18:1) | (R)-3-hydroxy-cis-vacc-11-enoyl-[acyl-carrier protein] => H2O + trans-3-cis-11-vacceoyl-[acyl-carrier protein] | cytosol | 4.2.1.59, 4.2.1.58, 4.2.1.60, 4.2.1.61 | - | -
enoyl-[acyl-carrier-protein] reductase (NADH) (n-C18:1) | H+ + NADH + trans-3-cis-11-vacceoyl-[acyl-carrier protein] <=> NAD + Octadecenoyl-ACP | cytosol | 1.3.1.9 | Rectum_out_p_ctg_gfa_seq_fa_len_circular_1114709_1113936 | -
3-oxoacyl-[acyl-carrier-protein] synthase (n-C12:1) | H+ + Malonyl-acyl-carrierprotein- + cis-dec-3-enoyl-[acyl-carrier protein] => CO2 + ACP + 3-oxo-cis-dodec-5-enoyl-[acyl-carrier protein] | cytosol | 2.3.1.179, 2.3.1.41 | Rectum_out_p_ctg_gfa_seq_fa_len_circular_1120634_1119411 | -
b-ketoacyl synthetase (Iso-C14:0) | 12 H+ + 8 NADPH + 4 Malonyl-acyl-carrierprotein- + Iso-C6:0 ACP => 4 H2O + 8 NADP + 4 CO2 + 4 ACP + Iso-C14:0 ACP | cytosol | 2.3.1.179, 2.3.1.41 | Rectum_out_p_ctg_gfa_seq_fa_len_circular_1120634_1119411 | -
b-ketoacyl synthetase (Iso-C15:0) | 12 H+ + 8 NADPH + 4 Malonyl-acyl-carrierprotein- + Iso-C7:0 ACP => 4 H2O + 8 NADP + 4 CO2 + 4 ACP + iso-C15:0 ACP | cytosol | 2.3.1.179, 2.3.1.41 | Rectum_out_p_ctg_gfa_seq_fa_len_circular_1120634_1119411 | -
b-ketoacyl synthetase (C15:0) | 15 H+ + 10 NADPH + 5 Malonyl-acyl-carrierprotein- + Fatty Acid (n-C5:0 ACP) => 5 H2O + 10 NADP + 5 CO2 + 5 ACP + pentadecanoyl-ACP (n-C15:0ACP) | cytosol | 2.3.1.179, 2.3.1.41 | Rectum_out_p_ctg_gfa_seq_fa_len_circular_1120634_1119411 | -
b-ketoacyl synthetase (Iso-C16:0) | 15 H+ + 10 NADPH + 5 Malonyl-acyl-carrierprotein- + Iso-C6:0 ACP => 5 H2O + 10 NADP + 5 CO2 + 5 ACP + Iso-C16:0 ACP | cytosol | 2.3.1.179, 2.3.1.41 | Rectum_out_p_ctg_gfa_seq_fa_len_circular_1120634_1119411 | -
b-ketoacyl synthetase (C17:0) | 18 H+ + 12 NADPH + 6 Malonyl-acyl-carrierprotein- + Fatty Acid (n-C5:0 ACP) => 6 H2O + 12 NADP + 6 CO2 + 6 ACP + heptadecanoyl-ACP (n-C17:0ACP) | cytosol | 2.3.1.179, 2.3.1.41 | Rectum_out_p_ctg_gfa_seq_fa_len_circular_1120634_1119411 | -
MALONYL-ACPDECARBOX-RXN | H+ + Malonyl-acyl-carrierprotein- => CO2 + Acetyl-ACP | cytosol | 2.3.1.179, 2.3.1.41 | Rectum_out_p_ctg_gfa_seq_fa_len_circular_1120634_1119411 | -
Acyl-[acyl-carrier-protein]:malonyl-[acyl-carrier-protein] C-acyltransferase (decarboxylating) | H+ + Malonyl-acyl-carrierprotein- + Acetyl-ACP => CO2 + Acetoacetyl-ACP + ACP | cytosol | 2.3.1.179, 2.3.1.41 | Rectum_out_p_ctg_gfa_seq_fa_len_circular_1120634_1119411 or Rectum_out_p_ctg_gfa_seq_fa_len_circular_1121411_1120749 or Rectum_out_p_ctg_gfa_seq_fa_len_circular_1123382_1122471 or Rectum_out_p_ctg_gfa_seq_fa_len_circular_1323579_1325201 | -

Genes: Rectum_out_p_ctg_gfa_seq_fa_len_circular_1114709_1113936, Rectum_out_p_ctg_gfa_seq_fa_len_circular_1121411_1120749, Rectum_out_p_ctg_gfa_seq_fa_len_circular_1323579_1325201, Rectum_out_p_ctg_gfa_seq_fa_len_circular_1120634_1119411, Rectum_out_p_ctg_gfa_seq_fa_len_circular_1123382_1122471, Rectum_out_p_ctg_gfa_seq_fa_len_circular_1114706_1113957